One subsystem of Kmarx (ecModels, model), a genome-scale metabolic model of ecModel of arx: 1070 reactions and 316 genes (part 6 of 7).
The model file names no subsystems; reactions are grouped by the subsystem or pathway that their identifiers have in BiGG, VMH, KEGG or MetaCyc, so a group may be only a fragment of its pathway.

761. diffusion: TRX1 disulphide [c]=>[m]
   TRX1 disulphide [cytoplasm] => TRX1 disulphide [mitochondrion]
   Genes: PEX3

762. diffusion: TRX1 disulphide [m]<=>[c]
   TRX1 disulphide [mitochondrion] => TRX1 disulphide [cytoplasm]
   Genes: NCE102

763. active diffusion: uracil [c]=>[e]
   ATP [cytoplasm] + H2O [cytoplasm] + uracil [cytoplasm] => ADP [cytoplasm] + H+ [cytoplasm] + phosphate [cytoplasm] + uracil [extracellular]
   Genes: ADP1 or CDR4 or PDR5 or PDR5 or SNQ2

764. active diffusion: uracil [e]=>[c]
   ATP [cytoplasm] + H2O [cytoplasm] + uracil [extracellular] => ADP [cytoplasm] + H+ [cytoplasm] + phosphate [cytoplasm] + uracil [cytoplasm]
   Genes: CDR4 or PDR5 or PDR5 or SNQ2

765. antiport: H+ vs uracil [e]<=>[c]
   H+ [extracellular] + uracil [cytoplasm] => H+ [cytoplasm] + uracil [extracellular]
   Genes: AQR1 or ARN1 or ARN2 or ARN2 or ARN2 or DTR1 or GEX1 or HOL1 or KLMA_10009 or KLMA_30001 or KLMA_50001 or KLMA_50327 or KLMA_60558 or KLMA_70001 or QDR3 or SIT1 or TPO1 or TPO3 or VBA1 or fnx1 or fnx1

766. symport: H+, uracil [e]=>[c]
   H+ [extracellular] + uracil [extracellular] => H+ [cytoplasm] + uracil [cytoplasm]
   Genes: FUI1 or FUR4 or THI72 or THI72 or THI72 or uapC

767. antiport: H+ vs uracil [e]<=>[c] (reversible)
   H+ [cytoplasm] + uracil [extracellular] => H+ [extracellular] + uracil [cytoplasm]
   Genes: AQR1 or ARN1 or ARN2 or ARN2 or ARN2 or DTR1 or GEX1 or HOL1 or KLMA_10009 or KLMA_30001 or KLMA_50001 or KLMA_50327 or KLMA_60558 or KLMA_70001 or QDR3 or SIT1 or TPO1 or TPO3 or VBA1 or fnx1 or fnx1

768. active diffusion: vitamin D2 [c]=>[e]
   ATP [cytoplasm] + H2O [cytoplasm] + vitamin D2 [cytoplasm] => ADP [cytoplasm] + H+ [cytoplasm] + phosphate [cytoplasm] + vitamin D2 [extracellular]
   Genes: ADP1 or CDR4 or PDR5 or PDR5 or SNQ2

769. active diffusion: vitamin D2 [e]=>[c]
   ATP [cytoplasm] + H2O [cytoplasm] + vitamin D2 [extracellular] => ADP [cytoplasm] + H+ [cytoplasm] + phosphate [cytoplasm] + vitamin D2 [cytoplasm]
   Genes: CDR4 or PDR5 or PDR5 or SNQ2

770. antiport: H+ vs vitamin D2 [e]<=>[c]
   H+ [extracellular] + vitamin D2 [cytoplasm] => H+ [cytoplasm] + vitamin D2 [extracellular]
   Genes: AQR1 or ARN1 or ARN2 or ARN2 or ARN2 or DTR1 or GEX1 or HOL1 or KLMA_10009 or KLMA_30001 or KLMA_50001 or KLMA_50327 or KLMA_60558 or KLMA_70001 or QDR3 or SIT1 or TPO1 or TPO3 or VBA1 or fnx1 or fnx1

771. antiport: H+ vs vitamin D2 [e]<=>[c] (reversible)
   H+ [cytoplasm] + vitamin D2 [extracellular] => H+ [extracellular] + vitamin D2 [cytoplasm]
   Genes: AQR1 or ARN1 or ARN2 or ARN2 or ARN2 or DTR1 or GEX1 or HOL1 or KLMA_10009 or KLMA_30001 or KLMA_50001 or KLMA_50327 or KLMA_60558 or KLMA_70001 or QDR3 or SIT1 or TPO1 or TPO3 or VBA1 or fnx1 or fnx1

772. symport: (R)-pantothenate, H+ [e]=>[c]
   (R)-pantothenate [extracellular] + H+ [extracellular] => (R)-pantothenate [cytoplasm] + H+ [cytoplasm]
   Genes: DAL5 or DAL5 or FEN2 or FEN2 or KLMA_20284 or KLMA_40006 or KLMA_50121 or SEO1 or THI73 or TNA1 or VHT1 or YCT1 or YCT1

773. symport: (R)-pantothenate, H+ [e]=>[c] (reversible)
   (R)-pantothenate [cytoplasm] + H+ [cytoplasm] => (R)-pantothenate [extracellular] + H+ [extracellular]
   Genes: DAL5 or DAL5 or FEN2 or FEN2 or KLMA_20284 or KLMA_40006 or KLMA_50121 or SEO1 or THI73 or TNA1 or VHT1 or YCT1 or YCT1

774. symport: 2 H+, urea [e]<=>[c]
   2 H+ [extracellular] + urea [extracellular] => 2 H+ [cytoplasm] + urea [cytoplasm]
   Genes: DUR3 or DUR3

775. symport: 2 H+, urea [e]<=>[c] (reversible)
   2 H+ [cytoplasm] + urea [cytoplasm] => 2 H+ [extracellular] + urea [extracellular]
   Genes: DUR3 or DUR3

776. symport: 8-amino-7-oxononanoate, H+[e]<=>[c]
   8-amino-7-oxononanoate [extracellular] + H+ [extracellular] => 8-amino-7-oxononanoate [cytoplasm] + H+ [cytoplasm]
   Genes: AGP1 or AGP2 or AVT2 or AVT3 or AVT4 or AVT6 or AVT7 or BAP3 or BIO5 or BIO5 or BIO5 or CAN1 or DIP5 or GAP1 or GNP1 or HIP1 or HNM1 or LYP1 or MUP1 or PUT4 or PUT4 or SAM3 or SSY1 or SSY1 or TAT2 or TPO5 or UGA4 or UGA4 or UGA4

777. symport: 8-amino-7-oxononanoate, H+[e]<=>[c] (reversible)
   8-amino-7-oxononanoate [cytoplasm] + H+ [cytoplasm] => 8-amino-7-oxononanoate [extracellular] + H+ [extracellular]
   Genes: AGP1 or AGP2 or AVT2 or AVT3 or AVT4 or AVT6 or AVT7 or BAP3 or BIO5 or BIO5 or BIO5 or CAN1 or DIP5 or GAP1 or GNP1 or HIP1 or HNM1 or LYP1 or MUP1 or PUT4 or PUT4 or SAM3 or SSY1 or SSY1 or TAT2 or TPO5 or UGA4 or UGA4 or UGA4

778. symport: alpha-D-glucose, H+ [e]<=>[c]
   alpha-D-glucose [extracellular] + H+ [extracellular] => alpha-D-glucose [cytoplasm] + H+ [cytoplasm]
   Genes: HGT1 or HGT1 or HGT1 or HGT1 or HXT14 or HXT15 or ITR2 or KHT2 or KHT2 or KHT2 or KLMA_20402 or KLMA_20580 or KLMA_70050 or LAC12 or LAC12 or LAC12 or LAC12 or PLT5 or RAG1 or RAG1 or SNF3 or STL1 or STL1 or ywtG or ywtG

779. symport: alpha-D-glucose, H+ [e]<=>[c] (reversible)
   alpha-D-glucose [cytoplasm] + H+ [cytoplasm] => alpha-D-glucose [extracellular] + H+ [extracellular]
   Genes: HGT1 or HGT1 or HGT1 or HGT1 or HXT14 or HXT15 or ITR2 or KHT2 or KHT2 or KHT2 or KLMA_20402 or KLMA_20580 or KLMA_70050 or LAC12 or LAC12 or LAC12 or LAC12 or PLT5 or RAG1 or RAG1 or SNF3 or STL1 or STL1 or ywtG or ywtG

780. diffusion: alpha-D-glucose [e]<=>[c]
   alpha-D-glucose [extracellular] => alpha-D-glucose [cytoplasm]
   Genes: HGT1 or HGT1 or HGT1 or HGT1 or HXT14 or HXT15 or ITR2 or KHT2 or KHT2 or KHT2 or KLMA_20402 or KLMA_20580 or KLMA_70050 or LAC12 or LAC12 or LAC12 or LAC12 or PLT5 or RAG1 or RAG1 or SNF3 or STL1 or STL1 or TPO1 or TPO3 or ywtG or ywtG

781. diffusion: alpha-D-glucose [e]<=>[c] (reversible)
   alpha-D-glucose [cytoplasm] => alpha-D-glucose [extracellular]
   Genes: HGT1 or HGT1 or HGT1 or HGT1 or HXT14 or HXT15 or ITR2 or KHT2 or KHT2 or KHT2 or KLMA_20402 or KLMA_20580 or KLMA_70050 or LAC12 or LAC12 or LAC12 or LAC12 or PLT5 or RAG1 or RAG1 or SNF3 or STL1 or STL1 or TPO1 or TPO3 or ywtG or ywtG

782. symport: beta-D-fructose, H+ [e]<=>[c]
   beta-D-fructose [extracellular] + H+ [extracellular] => beta-D-fructose [cytoplasm] + H+ [cytoplasm]
   Genes: HGT1 or HGT1 or HGT1 or HGT1 or HXT14 or HXT15 or ITR2 or KHT2 or KHT2 or KHT2 or KLMA_20402 or KLMA_20580 or KLMA_70050 or LAC12 or LAC12 or LAC12 or LAC12 or PLT5 or RAG1 or RAG1 or SNF3 or STL1 or STL1 or ywtG or ywtG

783. symport: beta-D-fructose, H+ [e]<=>[c] (reversible)
   beta-D-fructose [cytoplasm] + H+ [cytoplasm] => beta-D-fructose [extracellular] + H+ [extracellular]
   Genes: HGT1 or HGT1 or HGT1 or HGT1 or HXT14 or HXT15 or ITR2 or KHT2 or KHT2 or KHT2 or KLMA_20402 or KLMA_20580 or KLMA_70050 or LAC12 or LAC12 or LAC12 or LAC12 or PLT5 or RAG1 or RAG1 or SNF3 or STL1 or STL1 or ywtG or ywtG

784. antiport: beta-D-fructose vs urate [e]<=>[c]
   beta-D-fructose [extracellular] + urate [cytoplasm] => beta-D-fructose [cytoplasm] + urate [extracellular]
   Genes: HGT1 or HGT1 or HGT1 or HGT1 or HXT14 or ITR2 or KHT2 or KHT2 or KHT2 or KLMA_20402 or KLMA_20580 or RAG1 or RAG1 or STL1 or STL1 or ywtG

785. symport: H+, urate [e]=>[c]
   H+ [extracellular] + urate [extracellular] => H+ [cytoplasm] + urate [cytoplasm]
   Genes: uapC

786. antiport: D-fructose vs urate [e]<=>[c]
   D-fructose [extracellular] + urate [cytoplasm] => D-fructose [cytoplasm] + urate [extracellular]
   Genes: HGT1 or HGT1 or HGT1 or HGT1 or HXT14 or ITR2 or KHT2 or KHT2 or KHT2 or KLMA_20402 or KLMA_20580 or RAG1 or RAG1 or STL1 or STL1 or ywtG

787. symport: D-fructose, H+ [e]<=>[c] (reversible)
   D-fructose [cytoplasm] + H+ [cytoplasm] => D-fructose [extracellular] + H+ [extracellular]
   Genes: HGT1 or HGT1 or HGT1 or HGT1 or HXT14 or HXT15 or ITR2 or KHT2 or KHT2 or KHT2 or KLMA_20402 or KLMA_20580 or KLMA_70050 or LAC12 or LAC12 or LAC12 or LAC12 or PLT5 or RAG1 or RAG1 or SNF3 or STL1 or STL1 or ywtG or ywtG

788. symport: D-fructose, H+ [e]<=>[c]
   D-fructose [extracellular] + H+ [extracellular] => D-fructose [cytoplasm] + H+ [cytoplasm]
   Genes: HGT1 or HGT1 or HGT1 or HGT1 or HXT14 or HXT15 or ITR2 or KHT2 or KHT2 or KHT2 or KLMA_20402 or KLMA_20580 or KLMA_70050 or LAC12 or LAC12 or LAC12 or LAC12 or PLT5 or RAG1 or RAG1 or SNF3 or STL1 or STL1 or ywtG or ywtG

789. antiport: D-fructose vs urate [e]<=>[c] (reversible)
   D-fructose [cytoplasm] + urate [extracellular] => D-fructose [extracellular] + urate [cytoplasm]
   Genes: HGT1 or HGT1 or HGT1 or HGT1 or HXT14 or ITR2 or KHT2 or KHT2 or KHT2 or KLMA_20402 or KLMA_20580 or RAG1 or RAG1 or STL1 or STL1 or ywtG

790. diffusion: D-fructose [e]<=>[c]
   D-fructose [extracellular] => D-fructose [cytoplasm]
   Genes: HGT1 or HGT1 or HGT1 or HGT1 or HXT14 or HXT15 or ITR2 or KHT2 or KHT2 or KHT2 or KLMA_20402 or KLMA_20580 or KLMA_70050 or LAC12 or LAC12 or LAC12 or LAC12 or PLT5 or RAG1 or RAG1 or SNF3 or STL1 or STL1 or TPO1 or TPO3 or ywtG or ywtG

791. diffusion: D-fructose [e]<=>[c] (reversible)
   D-fructose [cytoplasm] => D-fructose [extracellular]
   Genes: HGT1 or HGT1 or HGT1 or HGT1 or HXT14 or HXT15 or ITR2 or KHT2 or KHT2 or KHT2 or KLMA_20402 or KLMA_20580 or KLMA_70050 or LAC12 or LAC12 or LAC12 or LAC12 or PLT5 or RAG1 or RAG1 or SNF3 or STL1 or STL1 or TPO1 or TPO3 or ywtG or ywtG

792. diffusion: urate [e]<=>[c]
   urate [cytoplasm] => urate [extracellular]
   Genes: GRP78 or KLMA_60040 or SSA2 or SSA3 or SSB or SSC1 or SSQ1

793. antiport: beta-D-fructose vs urate [e]<=>[c] (reversible)
   beta-D-fructose [cytoplasm] + urate [extracellular] => beta-D-fructose [extracellular] + urate [cytoplasm]
   Genes: HGT1 or HGT1 or HGT1 or HGT1 or HXT14 or ITR2 or KHT2 or KHT2 or KHT2 or KLMA_20402 or KLMA_20580 or RAG1 or RAG1 or STL1 or STL1 or ywtG

794. diffusion: beta-D-fructose [e]<=>[c]
   beta-D-fructose [extracellular] => beta-D-fructose [cytoplasm]
   Genes: HGT1 or HGT1 or HGT1 or HGT1 or HXT14 or HXT15 or ITR2 or KHT2 or KHT2 or KHT2 or KLMA_20402 or KLMA_20580 or KLMA_70050 or LAC12 or LAC12 or LAC12 or LAC12 or PLT5 or RAG1 or RAG1 or SNF3 or STL1 or STL1 or TPO1 or TPO3 or ywtG or ywtG

795. diffusion: beta-D-fructose [e]<=>[c] (reversible)
   beta-D-fructose [cytoplasm] => beta-D-fructose [extracellular]
   Genes: HGT1 or HGT1 or HGT1 or HGT1 or HXT14 or HXT15 or ITR2 or KHT2 or KHT2 or KHT2 or KLMA_20402 or KLMA_20580 or KLMA_70050 or LAC12 or LAC12 or LAC12 or LAC12 or PLT5 or RAG1 or RAG1 or SNF3 or STL1 or STL1 or TPO1 or TPO3 or ywtG or ywtG

796. diffusion: urate [e]<=>[c] (reversible)
   urate [extracellular] => urate [cytoplasm]
   Genes: GRP78 or KLMA_60040 or SSA2 or SSA3 or SSB or SSC1 or SSQ1

797. symport: beta-D-glucose, H+ [e]<=>[c]
   beta-D-glucose [extracellular] + H+ [extracellular] => beta-D-glucose [cytoplasm] + H+ [cytoplasm]
   Genes: HGT1 or HGT1 or HGT1 or HGT1 or HXT14 or HXT15 or ITR2 or KHT2 or KHT2 or KHT2 or KLMA_20402 or KLMA_20580 or KLMA_70050 or LAC12 or LAC12 or LAC12 or LAC12 or PLT5 or RAG1 or RAG1 or SNF3 or STL1 or STL1 or ywtG or ywtG

798. symport: beta-D-glucose, H+ [e]<=>[c] (reversible)
   beta-D-glucose [cytoplasm] + H+ [cytoplasm] => beta-D-glucose [extracellular] + H+ [extracellular]
   Genes: HGT1 or HGT1 or HGT1 or HGT1 or HXT14 or HXT15 or ITR2 or KHT2 or KHT2 or KHT2 or KLMA_20402 or KLMA_20580 or KLMA_70050 or LAC12 or LAC12 or LAC12 or LAC12 or PLT5 or RAG1 or RAG1 or SNF3 or STL1 or STL1 or ywtG or ywtG

799. diffusion: beta-D-glucose [e]<=>[c]
   beta-D-glucose [extracellular] => beta-D-glucose [cytoplasm]
   Genes: HGT1 or HGT1 or HGT1 or HGT1 or HXT14 or HXT15 or ITR2 or KHT2 or KHT2 or KHT2 or KLMA_20402 or KLMA_20580 or KLMA_70050 or LAC12 or LAC12 or LAC12 or LAC12 or PLT5 or RAG1 or RAG1 or SNF3 or STL1 or STL1 or TPO1 or TPO3 or ywtG or ywtG

800. diffusion: beta-D-glucose [e]<=>[c] (reversible)
   beta-D-glucose [cytoplasm] => beta-D-glucose [extracellular]
   Genes: HGT1 or HGT1 or HGT1 or HGT1 or HXT14 or HXT15 or ITR2 or KHT2 or KHT2 or KHT2 or KLMA_20402 or KLMA_20580 or KLMA_70050 or LAC12 or LAC12 or LAC12 or LAC12 or PLT5 or RAG1 or RAG1 or SNF3 or STL1 or STL1 or TPO1 or TPO3 or ywtG or ywtG

801. symport: cellobiose, H+ [e]<=>[c]
   cellobiose [extracellular] + H+ [extracellular] => cellobiose [cytoplasm] + H+ [cytoplasm]
   Genes: HGT1 or HGT1 or HGT1 or HGT1 or HXT14 or HXT15 or KHT2 or KHT2 or KHT2 or KLMA_20580 or PLT5 or RAG1 or RAG1 or SNF3 or ywtG

802. symport: cellobiose, H+ [e]<=>[c] (reversible)
   cellobiose [cytoplasm] + H+ [cytoplasm] => cellobiose [extracellular] + H+ [extracellular]
   Genes: HGT1 or HGT1 or HGT1 or HGT1 or HXT14 or HXT15 or KHT2 or KHT2 or KHT2 or KLMA_20580 or PLT5 or RAG1 or RAG1 or SNF3 or ywtG

803. symport: D-arabinose, H+ [e]<=>[c]
   D-arabinose [extracellular] + H+ [extracellular] => D-arabinose [cytoplasm] + H+ [cytoplasm]
   Genes: HGT1 or HGT1 or HGT1 or HGT1 or HXT14 or HXT15 or ITR2 or KHT2 or KHT2 or KHT2 or KLMA_20402 or KLMA_20580 or KLMA_70050 or LAC12 or LAC12 or LAC12 or LAC12 or PLT5 or RAG1 or RAG1 or SNF3 or STL1 or STL1 or ywtG or ywtG

804. symport: D-arabinose, H+ [e]<=>[c] (reversible)
   D-arabinose [cytoplasm] + H+ [cytoplasm] => D-arabinose [extracellular] + H+ [extracellular]
   Genes: HGT1 or HGT1 or HGT1 or HGT1 or HXT14 or HXT15 or ITR2 or KHT2 or KHT2 or KHT2 or KLMA_20402 or KLMA_20580 or KLMA_70050 or LAC12 or LAC12 or LAC12 or LAC12 or PLT5 or RAG1 or RAG1 or SNF3 or STL1 or STL1 or ywtG or ywtG

805. symport: D-galactose, H+ [e]<=>[c]
   D-galactose [extracellular] + H+ [extracellular] => D-galactose [cytoplasm] + H+ [cytoplasm]
   Genes: HGT1 or HGT1 or HGT1 or HGT1 or HXT14 or HXT15 or ITR2 or KHT2 or KHT2 or KHT2 or KLMA_20402 or KLMA_20580 or KLMA_70050 or LAC12 or LAC12 or LAC12 or LAC12 or PLT5 or RAG1 or RAG1 or SNF3 or STL1 or STL1 or ywtG or ywtG

806. symport: D-galactose, H+ [e]<=>[c] (reversible)
   D-galactose [cytoplasm] + H+ [cytoplasm] => D-galactose [extracellular] + H+ [extracellular]
   Genes: HGT1 or HGT1 or HGT1 or HGT1 or HXT14 or HXT15 or ITR2 or KHT2 or KHT2 or KHT2 or KLMA_20402 or KLMA_20580 or KLMA_70050 or LAC12 or LAC12 or LAC12 or LAC12 or PLT5 or RAG1 or RAG1 or SNF3 or STL1 or STL1 or ywtG or ywtG

807. diffusion: D-galactose [e]<=>[c]
   D-galactose [extracellular] => D-galactose [cytoplasm]
   Genes: HGT1 or HGT1 or HGT1 or HGT1 or HXT14 or HXT15 or ITR2 or KHT2 or KHT2 or KHT2 or KLMA_20402 or KLMA_20580 or KLMA_70050 or LAC12 or LAC12 or LAC12 or LAC12 or PLT5 or RAG1 or RAG1 or SNF3 or STL1 or STL1 or ywtG or ywtG

808. diffusion: D-galactose [e]<=>[c] (reversible)
   D-galactose [cytoplasm] => D-galactose [extracellular]
   Genes: HGT1 or HGT1 or HGT1 or HGT1 or HXT14 or HXT15 or ITR2 or KHT2 or KHT2 or KHT2 or KLMA_20402 or KLMA_20580 or KLMA_70050 or LAC12 or LAC12 or LAC12 or LAC12 or PLT5 or RAG1 or RAG1 or SNF3 or STL1 or STL1 or ywtG or ywtG

809. symport: D-glucose, H+ [e]<=>[c]
   D-glucose [extracellular] + H+ [extracellular] => D-glucose [cytoplasm] + H+ [cytoplasm]
   Genes: HGT1 or HGT1 or HGT1 or HGT1 or HXT14 or HXT15 or ITR2 or KHT2 or KHT2 or KHT2 or KLMA_20402 or KLMA_20580 or KLMA_70050 or LAC12 or LAC12 or LAC12 or LAC12 or PLT5 or RAG1 or RAG1 or SNF3 or STL1 or STL1 or ywtG or ywtG

810. symport: D-glucose, H+ [e]<=>[c] (reversible)
   D-glucose [cytoplasm] + H+ [cytoplasm] => D-glucose [extracellular] + H+ [extracellular]
   Genes: HGT1 or HGT1 or HGT1 or HGT1 or HXT14 or HXT15 or ITR2 or KHT2 or KHT2 or KHT2 or KLMA_20402 or KLMA_20580 or KLMA_70050 or LAC12 or LAC12 or LAC12 or LAC12 or PLT5 or RAG1 or RAG1 or SNF3 or STL1 or STL1 or ywtG or ywtG

811. diffusion: D-glucose [e]<=>[c]
   D-glucose [extracellular] => D-glucose [cytoplasm]
   Genes: HGT1 or HGT1 or HGT1 or HGT1 or HXT14 or HXT15 or ITR2 or KHT2 or KHT2 or KHT2 or KLMA_20402 or KLMA_20580 or KLMA_70050 or LAC12 or LAC12 or LAC12 or LAC12 or PLT5 or RAG1 or RAG1 or SNF3 or STL1 or STL1 or TPO1 or TPO3 or ywtG or ywtG

812. diffusion: D-glucose [e]<=>[c] (reversible)
   D-glucose [cytoplasm] => D-glucose [extracellular]
   Genes: HGT1 or HGT1 or HGT1 or HGT1 or HXT14 or HXT15 or ITR2 or KHT2 or KHT2 or KHT2 or KLMA_20402 or KLMA_20580 or KLMA_70050 or LAC12 or LAC12 or LAC12 or LAC12 or PLT5 or RAG1 or RAG1 or SNF3 or STL1 or STL1 or TPO1 or TPO3 or ywtG or ywtG

813. symport: D-mannose, H+ [e]<=>[c]
   D-mannose [extracellular] + H+ [extracellular] => D-mannose [cytoplasm] + H+ [cytoplasm]
   Genes: HGT1 or HGT1 or HGT1 or HGT1 or HXT14 or HXT15 or ITR2 or KHT2 or KHT2 or KHT2 or KLMA_20402 or KLMA_20580 or KLMA_70050 or LAC12 or LAC12 or LAC12 or LAC12 or PLT5 or RAG1 or RAG1 or SNF3 or STL1 or STL1 or ywtG or ywtG

814. symport: D-mannose, H+ [e]<=>[c] (reversible)
   D-mannose [cytoplasm] + H+ [cytoplasm] => D-mannose [extracellular] + H+ [extracellular]
   Genes: HGT1 or HGT1 or HGT1 or HGT1 or HXT14 or HXT15 or ITR2 or KHT2 or KHT2 or KHT2 or KLMA_20402 or KLMA_20580 or KLMA_70050 or LAC12 or LAC12 or LAC12 or LAC12 or PLT5 or RAG1 or RAG1 or SNF3 or STL1 or STL1 or ywtG or ywtG

815. diffusion: D-mannose [e]<=>[c]
   D-mannose [extracellular] => D-mannose [cytoplasm]
   Genes: HGT1 or HGT1 or HGT1 or HGT1 or HXT14 or HXT15 or ITR2 or KHT2 or KHT2 or KHT2 or KLMA_20402 or KLMA_20580 or KLMA_70050 or LAC12 or LAC12 or LAC12 or LAC12 or PLT5 or RAG1 or RAG1 or SNF3 or STL1 or STL1 or ywtG or ywtG

816. diffusion: D-mannose [e]<=>[c] (reversible)
   D-mannose [cytoplasm] => D-mannose [extracellular]
   Genes: HGT1 or HGT1 or HGT1 or HGT1 or HXT14 or HXT15 or ITR2 or KHT2 or KHT2 or KHT2 or KLMA_20402 or KLMA_20580 or KLMA_70050 or LAC12 or LAC12 or LAC12 or LAC12 or PLT5 or RAG1 or RAG1 or SNF3 or STL1 or STL1 or ywtG or ywtG

817. symport: D-ornithine, H+ [e]=>[c]
   D-ornithine [extracellular] + H+ [extracellular] => D-ornithine [cytoplasm] + H+ [cytoplasm]
   Genes: AGP1 or AGP2 or BAP3 or CAN1 or DIP5 or GAP1 or GNP1 or HIP1 or LYP1 or MUP1 or PUT4 or PUT4 or SAM3 or SSY1 or SSY1 or TAT2

818. antiport: D-ornithine vs H+ [e]<=>[c] (reversible)
   D-ornithine [cytoplasm] + H+ [extracellular] => D-ornithine [extracellular] + H+ [cytoplasm]
   Genes: AAC or FLX1 or MRS4 or OAC1 or ODC2 or PET8 or PMP47A or TPC1 or mcfL

819. antiport: D-ornithine vs H+ [e]<=>[c]
   D-ornithine [extracellular] + H+ [cytoplasm] => D-ornithine [cytoplasm] + H+ [extracellular]
   Genes: AAC or FLX1 or MRS4 or OAC1 or ODC2 or PET8 or PMP47A or TPC1 or mcfL

820. symport: D-proline, H+ [e]<=>[c]
   D-proline [extracellular] + H+ [extracellular] => D-proline [cytoplasm] + H+ [cytoplasm]
   Genes: JEN1 or JEN1

821. symport: D-proline, H+ [e]<=>[c] (reversible)
   D-proline [cytoplasm] + H+ [cytoplasm] => D-proline [extracellular] + H+ [extracellular]
   Genes: JEN1 or JEN1

822. symport: D-ribose, H+ [e]<=>[c]
   D-ribose [extracellular] + H+ [extracellular] => D-ribose [cytoplasm] + H+ [cytoplasm]
   Genes: HGT1 or HGT1 or HGT1 or HGT1 or HXT14 or HXT15 or ITR2 or KHT2 or KHT2 or KHT2 or KLMA_20402 or KLMA_20580 or KLMA_70050 or LAC12 or LAC12 or LAC12 or LAC12 or PLT5 or RAG1 or RAG1 or SNF3 or STL1 or STL1 or ywtG or ywtG

823. symport: D-ribose, H+ [e]<=>[c] (reversible)
   D-ribose [cytoplasm] + H+ [cytoplasm] => D-ribose [extracellular] + H+ [extracellular]
   Genes: HGT1 or HGT1 or HGT1 or HGT1 or HXT14 or HXT15 or ITR2 or KHT2 or KHT2 or KHT2 or KLMA_20402 or KLMA_20580 or KLMA_70050 or LAC12 or LAC12 or LAC12 or LAC12 or PLT5 or RAG1 or RAG1 or SNF3 or STL1 or STL1 or ywtG or ywtG

824. symport: D-xylose, H+ [e]<=>[c]
   D-xylose [extracellular] + H+ [extracellular] => D-xylose [cytoplasm] + H+ [cytoplasm]
   Genes: HGT1 or HGT1 or HGT1 or HGT1 or HXT14 or HXT15 or ITR2 or KHT2 or KHT2 or KHT2 or KLMA_20402 or KLMA_20580 or KLMA_70050 or LAC12 or LAC12 or LAC12 or LAC12 or PLT5 or RAG1 or RAG1 or SNF3 or STL1 or STL1 or ywtG or ywtG

825. symport: D-xylose, H+ [e]<=>[c] (reversible)
   D-xylose [cytoplasm] + H+ [cytoplasm] => D-xylose [extracellular] + H+ [extracellular]
   Genes: HGT1 or HGT1 or HGT1 or HGT1 or HXT14 or HXT15 or ITR2 or KHT2 or KHT2 or KHT2 or KLMA_20402 or KLMA_20580 or KLMA_70050 or LAC12 or LAC12 or LAC12 or LAC12 or PLT5 or RAG1 or RAG1 or SNF3 or STL1 or STL1 or ywtG or ywtG

826. diffusion: D-xylose [e]<=>[c]
   D-xylose [extracellular] => D-xylose [cytoplasm]
   Genes: HGT1 or HGT1 or HGT1 or HGT1 or HXT14 or HXT15 or ITR2 or KHT2 or KHT2 or KHT2 or KLMA_20402 or KLMA_20580 or KLMA_70050 or LAC12 or LAC12 or LAC12 or LAC12 or PLT5 or RAG1 or RAG1 or SNF3 or STL1 or STL1 or ywtG or ywtG

827. diffusion: D-xylose [e]<=>[c] (reversible)
   D-xylose [cytoplasm] => D-xylose [extracellular]
   Genes: HGT1 or HGT1 or HGT1 or HGT1 or HXT14 or HXT15 or ITR2 or KHT2 or KHT2 or KHT2 or KLMA_20402 or KLMA_20580 or KLMA_70050 or LAC12 or LAC12 or LAC12 or LAC12 or PLT5 or RAG1 or RAG1 or SNF3 or STL1 or STL1 or ywtG or ywtG

828. symport: ethanolamine, H+ [e]<=>[c]
   ethanolamine [extracellular] + H+ [extracellular] => ethanolamine [cytoplasm] + H+ [cytoplasm]
   Genes: AGP1 or BAP3 or GAP1 or GNP1 or HIP1 or SAM3 or TAT2

829. symport: ethanolamine, H+ [e]<=>[c] (reversible)
   ethanolamine [cytoplasm] + H+ [cytoplasm] => ethanolamine [extracellular] + H+ [extracellular]
   Genes: AGP1 or BAP3 or GAP1 or GNP1 or HIP1 or SAM3 or TAT2

830. symport: glycerol vs H+ [e]=>[c]
   glycerol [extracellular] + H+ [extracellular] => glycerol [cytoplasm] + H+ [cytoplasm]
   Genes: GUP1

831. symport: glycerol, H+ [e]<=>[c] (reversible)
   glycerol [cytoplasm] + H+ [cytoplasm] => glycerol [extracellular] + H+ [extracellular]
   Genes: HGT1 or HGT1 or HGT1 or HGT1 or HXT14 or HXT15 or ITR2 or KHT2 or KHT2 or KHT2 or KLMA_20402 or KLMA_20580 or KLMA_70050 or LAC12 or LAC12 or LAC12 or LAC12 or PLT5 or RAG1 or RAG1 or SNF3 or STL1 or STL1 or ywtG or ywtG

832. diffusion: glycerol [e]<=>[c]
   glycerol [extracellular] => glycerol [cytoplasm]
   Genes: FPS1

833. diffusion: glycerol [e]<=>[c] (reversible)
   glycerol [cytoplasm] => glycerol [extracellular]
   Genes: FPS1

834. symport: H+, iron [e]=>[c]
   H+ [extracellular] + iron [extracellular] => H+ [cytoplasm] + iron [cytoplasm]
   Genes: FSF1 or SMF1 or SMF2 or SMF3

835. antiport: H+ vs iron [m]<=>[c]
   H+ [mitochondrion] + iron [cytoplasm] => H+ [cytoplasm] + iron [mitochondrion]
   Genes: FLX1 or KLMA_80106 or LEU5 or MRS4 or OAC1 or ODC2 or PET8 or TPC1 or YIA6

836. antiport: H+ vs iron [m]<=>[c] (reversible)
   H+ [cytoplasm] + iron [mitochondrion] => H+ [mitochondrion] + iron [cytoplasm]
   Genes: FLX1 or KLMA_80106 or LEU5 or MRS4 or OAC1 or ODC2 or PET8 or TPC1 or YIA6

837. antiport: H+ vs iron [c]<=>[e] (reversible)
   H+ [extracellular] + iron [cytoplasm] => H+ [cytoplasm] + iron [extracellular]
   Genes: FLX1 or KLMA_80106 or MRS4 or OAC1 or ODC2 or PET8 or TPC1

838. antiport: H+ vs iron [c]<=>[e]
   H+ [cytoplasm] + iron [extracellular] => H+ [extracellular] + iron [cytoplasm]
   Genes: FLX1 or KLMA_80106 or MRS4 or OAC1 or ODC2 or PET8 or TPC1

839. diffusion: iron [e]<=>[c] (reversible)
   iron [cytoplasm] => iron [extracellular]
   Genes: CCC1 or FET3 or FET4 or FET5 or FTH1 or FTR1 or GRP78 or SSA2 or SSA3 or SSB or SSC1 or SSQ1

840. diffusion: iron [e]<=>[c]
   iron [extracellular] => iron [cytoplasm]
   Genes: CCC1 or FET3 or FET4 or FET5 or FTH1 or FTR1 or GRP78 or SSA2 or SSA3 or SSB or SSC1 or SSQ1

841. symport: H+, L-alanine [e]=>[c]
   H+ [extracellular] + L-alanine [extracellular] => H+ [cytoplasm] + L-alanine [cytoplasm]
   Genes: AGP1 or AGP2 or AVT2 or AVT3 or AVT4 or AVT6 or AVT7 or BAP3 or BIO5 or BIO5 or BIO5 or CAN1 or DIP5 or GAP1 or GNP1 or HIP1 or HNM1 or LYP1 or MUP1 or MUP3 or PUT4 or PUT4 or SAM3 or SSY1 or SSY1 or TAT2 or TPO5 or UGA4 or UGA4 or UGA4 or mtr

842. antiport: H+ vs L-alanine [e]<=>[c]
   H+ [extracellular] + L-alanine [cytoplasm] => H+ [cytoplasm] + L-alanine [extracellular]
   Genes: AQR1 or BAP3 or DIP5 or DTR1 or GAP1 or GNP1 or HIP1 or MUP1 or MUP1 or MUP3 or QDR3 or SAM3 or TAT2

843. antiport: H+ vs L-alanine [e]<=>[c] (reversible)
   H+ [cytoplasm] + L-alanine [extracellular] => H+ [extracellular] + L-alanine [cytoplasm]
   Genes: AQR1 or BAP3 or DIP5 or DTR1 or GAP1 or GNP1 or HIP1 or MUP1 or MUP1 or MUP3 or QDR3 or SAM3 or TAT2

844. symport: H+, L-arabinose [e]<=>[c]
   H+ [extracellular] + L-arabinose [extracellular] => H+ [cytoplasm] + L-arabinose [cytoplasm]
   Genes: HGT1 or HGT1 or HGT1 or HGT1 or HXT14 or HXT15 or ITR2 or KHT2 or KHT2 or KHT2 or KLMA_20402 or KLMA_20580 or KLMA_70050 or LAC12 or LAC12 or LAC12 or LAC12 or PLT5 or RAG1 or RAG1 or SNF3 or STL1 or STL1 or ywtG or ywtG

845. symport: H+, L-arabinose [e]<=>[c] (reversible)
   H+ [cytoplasm] + L-arabinose [cytoplasm] => H+ [extracellular] + L-arabinose [extracellular]
   Genes: HGT1 or HGT1 or HGT1 or HGT1 or HXT14 or HXT15 or ITR2 or KHT2 or KHT2 or KHT2 or KLMA_20402 or KLMA_20580 or KLMA_70050 or LAC12 or LAC12 or LAC12 or LAC12 or PLT5 or RAG1 or RAG1 or SNF3 or STL1 or STL1 or ywtG or ywtG

846. symport: H+, L-isoleucine [e]=>[c]
   H+ [extracellular] + L-isoleucine [extracellular] => H+ [cytoplasm] + L-isoleucine [cytoplasm]
   Genes: AVT1 or mtr

847. antiport: H+ vs L-isoleucine [e]<=>[c] (reversible)
   H+ [extracellular] + L-isoleucine [cytoplasm] => H+ [cytoplasm] + L-isoleucine [extracellular]
   Genes: BAP3 or DIP5 or GAP1 or GNP1 or HIP1 or MUP1 or MUP1 or MUP3 or SAM3 or TAT2

848. antiport: H+ vs L-isoleucine [e]<=>[c]
   H+ [cytoplasm] + L-isoleucine [extracellular] => H+ [extracellular] + L-isoleucine [cytoplasm]
   Genes: BAP3 or DIP5 or GAP1 or GNP1 or HIP1 or MUP1 or MUP1 or MUP3 or SAM3 or TAT2

849. diffusion: L-isoleucine [e]<=>[c] (reversible)
   L-isoleucine [cytoplasm] => L-isoleucine [extracellular]
   Genes: FMP42

850. diffusion: L-isoleucine [e]<=>[c]
   L-isoleucine [extracellular] => L-isoleucine [cytoplasm]
   Genes: FMP42

851. symport: H+, L-leucine [e]=>[c]
   H+ [extracellular] + L-leucine [extracellular] => H+ [cytoplasm] + L-leucine [cytoplasm]
   Genes: AGP1 or AGP2 or AVT1 or AVT2 or AVT3 or AVT4 or AVT6 or AVT7 or BAP3 or BIO5 or BIO5 or BIO5 or CAN1 or DIP5 or GAP1 or GNP1 or HIP1 or HNM1 or LYP1 or MUP1 or MUP3 or PUT4 or PUT4 or SAM3 or SSY1 or SSY1 or TAT2 or TPO5 or UGA4 or UGA4 or UGA4 or mtr

852. diffusion: L-leucine [e]<=>[c]
   L-leucine [cytoplasm] => L-leucine [extracellular]
   Genes: ATG22

853. antiport: H+ vs L-leucine [e]<=>[c]
   H+ [cytoplasm] + L-leucine [extracellular] => H+ [extracellular] + L-leucine [cytoplasm]
   Genes: BAP3 or DIP5 or GAP1 or GNP1 or HIP1 or MUP1 or MUP1 or MUP3 or SAM3 or TAT2

854. antiport: H+ vs L-leucine [e]<=>[c] (reversible)
   H+ [extracellular] + L-leucine [cytoplasm] => H+ [cytoplasm] + L-leucine [extracellular]
   Genes: BAP3 or DIP5 or GAP1 or GNP1 or HIP1 or MUP1 or MUP1 or MUP3 or SAM3 or TAT2

855. diffusion: L-leucine [e]<=>[c] (reversible)
   L-leucine [extracellular] => L-leucine [cytoplasm]
   Genes: ATG22

856. symport: H+, lactose [e]<=>[c]
   H+ [extracellular] + lactose [extracellular] => H+ [cytoplasm] + lactose [cytoplasm]
   Genes: HGT1 or HGT1 or HGT1 or HGT1 or HXT14 or HXT15 or ITR2 or KHT2 or KHT2 or KHT2 or KLMA_20580 or LAC12 or LAC12 or LAC12 or LAC12 or PLT5 or RAG1 or RAG1 or SNF3 or STL1 or STL1 or ywtG or ywtG

857. symport: H+, lactose [e]<=>[c] (reversible)
   H+ [cytoplasm] + lactose [cytoplasm] => H+ [extracellular] + lactose [extracellular]
   Genes: HGT1 or HGT1 or HGT1 or HGT1 or HXT14 or HXT15 or ITR2 or KHT2 or KHT2 or KHT2 or KLMA_20580 or LAC12 or LAC12 or LAC12 or LAC12 or PLT5 or RAG1 or RAG1 or SNF3 or STL1 or STL1 or ywtG or ywtG

858. symport: H+, maltose [e]<=>[c]
   H+ [extracellular] + maltose [extracellular] => H+ [cytoplasm] + maltose [cytoplasm]
   Genes: HGT1 or HGT1 or HGT1 or HGT1 or HXT14 or HXT15 or ITR2 or KHT2 or KHT2 or KHT2 or KLMA_20580 or LAC12 or LAC12 or LAC12 or LAC12 or PLT5 or RAG1 or RAG1 or SNF3 or STL1 or STL1 or ywtG or ywtG

859. symport: H+, maltose [e]<=>[c] (reversible)
   H+ [cytoplasm] + maltose [cytoplasm] => H+ [extracellular] + maltose [extracellular]
   Genes: HGT1 or HGT1 or HGT1 or HGT1 or HXT14 or HXT15 or ITR2 or KHT2 or KHT2 or KHT2 or KLMA_20580 or LAC12 or LAC12 or LAC12 or LAC12 or PLT5 or RAG1 or RAG1 or SNF3 or STL1 or STL1 or ywtG or ywtG

860. symport: H+, myo-inositol [e]<=>[c]
   H+ [extracellular] + myo-inositol [extracellular] => H+ [cytoplasm] + myo-inositol [cytoplasm]
   Genes: ALG10 or HGT1 or HGT1 or HGT1 or HGT1 or HXT14 or HXT15 or ITR2 or KHT2 or KHT2 or KHT2 or KLMA_20402 or KLMA_20580 or KLMA_70050 or LAC12 or LAC12 or LAC12 or LAC12 or PLT5 or RAG1 or RAG1 or SNF3 or STL1 or STL1 or ywtG or ywtG

861. symport: H+, myo-inositol [e]<=>[c] (reversible)
   H+ [cytoplasm] + myo-inositol [cytoplasm] => H+ [extracellular] + myo-inositol [extracellular]
   Genes: ALG10 or HGT1 or HGT1 or HGT1 or HGT1 or HXT14 or HXT15 or ITR2 or KHT2 or KHT2 or KHT2 or KLMA_20402 or KLMA_20580 or KLMA_70050 or LAC12 or LAC12 or LAC12 or LAC12 or PLT5 or RAG1 or RAG1 or SNF3 or STL1 or STL1 or ywtG or ywtG

862. diffusion: myo-inositol [e]<=>[c]
   myo-inositol [extracellular] => myo-inositol [cytoplasm]
   Genes: LAC12 or LAC12 or LAC12 or LAC12

863. diffusion: myo-inositol [e]<=>[c] (reversible)
   myo-inositol [cytoplasm] => myo-inositol [extracellular]
   Genes: LAC12 or LAC12 or LAC12 or LAC12

864. symport: H+, potassium [e]<=>[c]
   H+ [extracellular] + potassium [extracellular] => H+ [cytoplasm] + potassium [cytoplasm]
   Genes: TRK1

865. symport: H+, potassium [e]<=>[c] (reversible)
   H+ [cytoplasm] + potassium [cytoplasm] => H+ [extracellular] + potassium [extracellular]
   Genes: TRK1

866. symport: H+, pyridoxal [e]=>[c]
   H+ [extracellular] + pyridoxal [extracellular] => H+ [cytoplasm] + pyridoxal [cytoplasm]
   Genes: FCY2 or FCY2 or FCY2 or FCY2 or FCY2 or TPN1

867. antiport: H+ vs pyridoxal [e]<=>[c]
   H+ [extracellular] + pyridoxal [cytoplasm] => H+ [cytoplasm] + pyridoxal [extracellular]
   Genes: HOL1 or TPO1 or TPO3

868. antiport: H+ vs pyridoxal [e]<=>[c] (reversible)
   H+ [cytoplasm] + pyridoxal [extracellular] => H+ [extracellular] + pyridoxal [cytoplasm]
   Genes: HOL1 or TPO1 or TPO3

869. symport: H+, pyridoxal [e]=>[c]
   H+ [extracellular] + pyridoxine [extracellular] => H+ [cytoplasm] + pyridoxine [cytoplasm]
   Genes: FCY2 or FCY2 or FCY2 or FCY2 or FCY2 or TPN1

870. antiport: H+ vs pyridoxine [e]<=>[c]
   H+ [extracellular] + pyridoxine [cytoplasm] => H+ [cytoplasm] + pyridoxine [extracellular]
   Genes: HOL1 or TPO1 or TPO3

871. antiport: H+ vs pyridoxine [e]<=>[c] (reversible)
   H+ [cytoplasm] + pyridoxine [extracellular] => H+ [extracellular] + pyridoxine [cytoplasm]
   Genes: HOL1 or TPO1 or TPO3

872. symport: H+, ribitol [e]<=>[c]
   H+ [extracellular] + ribitol [extracellular] => H+ [cytoplasm] + ribitol [cytoplasm]
   Genes: HGT1 or HGT1 or HGT1 or HGT1 or HXT14 or HXT15 or ITR2 or KHT2 or KHT2 or KHT2 or KLMA_20402 or KLMA_20580 or KLMA_70050 or LAC12 or LAC12 or LAC12 or LAC12 or PLT5 or RAG1 or RAG1 or SNF3 or STL1 or STL1 or ywtG or ywtG

873. symport: H+, ribitol [e]<=>[c] (reversible)
   H+ [cytoplasm] + ribitol [cytoplasm] => H+ [extracellular] + ribitol [extracellular]
   Genes: HGT1 or HGT1 or HGT1 or HGT1 or HXT14 or HXT15 or ITR2 or KHT2 or KHT2 or KHT2 or KLMA_20402 or KLMA_20580 or KLMA_70050 or LAC12 or LAC12 or LAC12 or LAC12 or PLT5 or RAG1 or RAG1 or SNF3 or STL1 or STL1 or ywtG or ywtG

874. symport: H+, sucrose [e]<=>[c]
   H+ [extracellular] + sucrose [extracellular] => H+ [cytoplasm] + sucrose [cytoplasm]
   Genes: HGT1 or HGT1 or HGT1 or HGT1 or HXT14 or HXT15 or ITR2 or KHT2 or KHT2 or KHT2 or KLMA_20580 or PLT5 or RAG1 or RAG1 or SNF3 or ywtG

875. symport: H+, sucrose [e]<=>[c] (reversible)
   H+ [cytoplasm] + sucrose [cytoplasm] => H+ [extracellular] + sucrose [extracellular]
   Genes: HGT1 or HGT1 or HGT1 or HGT1 or HXT14 or HXT15 or ITR2 or KHT2 or KHT2 or KHT2 or KLMA_20580 or PLT5 or RAG1 or RAG1 or SNF3 or ywtG

876. symport: H+, trehalose [e]<=>[c]
   H+ [extracellular] + trehalose [extracellular] => H+ [cytoplasm] + trehalose [cytoplasm]
   Genes: HGT1 or HGT1 or HGT1 or HGT1 or HXT14 or HXT15 or KHT2 or KHT2 or KHT2 or KLMA_20580 or PLT5 or RAG1 or RAG1 or SNF3 or ywtG

877. symport: H+, trehalose [e]<=>[c] (reversible)
   H+ [cytoplasm] + trehalose [cytoplasm] => H+ [extracellular] + trehalose [extracellular]
   Genes: HGT1 or HGT1 or HGT1 or HGT1 or HXT14 or HXT15 or KHT2 or KHT2 or KHT2 or KLMA_20580 or PLT5 or RAG1 or RAG1 or SNF3 or ywtG

878. symport: H+, xylitol [e]<=>[c]
   H+ [extracellular] + xylitol [extracellular] => H+ [cytoplasm] + xylitol [cytoplasm]
   Genes: HGT1 or HGT1 or HGT1 or HGT1 or HXT14 or HXT15 or ITR2 or KHT2 or KHT2 or KHT2 or KLMA_20402 or KLMA_20580 or KLMA_70050 or LAC12 or LAC12 or LAC12 or LAC12 or PLT5 or RAG1 or RAG1 or SNF3 or STL1 or STL1 or ywtG or ywtG

879. symport: H+, xylitol [e]<=>[c] (reversible)
   H+ [cytoplasm] + xylitol [cytoplasm] => H+ [extracellular] + xylitol [extracellular]
   Genes: HGT1 or HGT1 or HGT1 or HGT1 or HXT14 or HXT15 or ITR2 or KHT2 or KHT2 or KHT2 or KLMA_20402 or KLMA_20580 or KLMA_70050 or LAC12 or LAC12 or LAC12 or LAC12 or PLT5 or RAG1 or RAG1 or SNF3 or STL1 or STL1 or ywtG or ywtG

880. symport: putrescine, H+ [e]=>[c]
   H+ [extracellular] + putrescine [extracellular] => H+ [cytoplasm] + putrescine [cytoplasm]
   Genes: AGP1 or AGP2 or AVT2 or AVT3 or AVT4 or AVT6 or AVT7 or BAP3 or BIO5 or BIO5 or BIO5 or CAN1 or DIP5 or GAP1 or GNP1 or HIP1 or HNM1 or LYP1 or MUP1 or PUT4 or PUT4 or SAM3 or SSY1 or SSY1 or TAT2 or TPO5 or UGA4 or UGA4 or UGA4

881. antiport: H+, putrescine [e]<=>[c]
   H+ [extracellular] + putrescine [cytoplasm] => H+ [cytoplasm] + putrescine [extracellular]
   Genes: DTR1 or QDR3 or TPO1 or TPO3 or TPO5

882. antiport: H+, putrescine [e]<=>[c] (reversible)
   H+ [cytoplasm] + putrescine [extracellular] => H+ [extracellular] + putrescine [cytoplasm]
   Genes: DTR1 or QDR3 or TPO1 or TPO3 or TPO5

883. symport: spermidine, H+ [e]=>[c]
   H+ [extracellular] + spermidine [extracellular] => H+ [cytoplasm] + spermidine [cytoplasm]
   Genes: AGP1 or AGP2 or AVT2 or AVT3 or AVT4 or AVT6 or AVT7 or BAP3 or BIO5 or BIO5 or BIO5 or CAN1 or DIP5 or GAP1 or GNP1 or HIP1 or HNM1 or LYP1 or MUP1 or PUT4 or PUT4 or SAM3 or SSY1 or SSY1 or TAT2 or TPO5 or UGA4 or UGA4 or UGA4

Subsystem: Transport